AzH1_transposed_filled_constrained (YahyaFarooqi/AntiGEM): Purine and Pyrimidine Biosynthesis
Organism: Bacillus subtilis subsp. subtilis str. 168
16 reactions and 15 genes.
The model file names no subsystems; reactions are grouped by the subsystem or pathway that their identifiers have in BiGG, VMH, KEGG or MetaCyc, so a group may be only a fragment of its pathway.

reaction | equation | compartment | EC | gene rule | PMID
Aspartate carbamoyltransferase | L-Aspartate + Carbamoyl phosphate → N-Carbamoyl-L-aspartate + H+ + Phosphate | cytosol | 2.1.3.2 | pyrB | -
Dihydroorotase | N-Carbamoyl-L-aspartate + H+ → (S)-Dihydroorotate + H2O | cytosol | 3.5.2.3 | pyrC | -
Dihydoorotic acid dehydrogenase  irreversible | (S)-Dihydroorotate + O2 → Hydrogen peroxide + Orotate | cytosol | 1.3.99.11 | pyrK and pyrD | -
Orotate phosphoribosyltransferase | Orotate + 5-Phospho-alpha-D-ribose 1-diphosphate → Orotidine 5'-phosphate + Diphosphate | cytosol | 2.4.2.10 | pyrE | -
Orotidine-5'-phosphate decarboxylase | H+ + Orotidine 5'-phosphate → CO2 + UMP | cytosol | 4.1.1.23 | pyrF | -
Glutamine phosphoribosyldiphosphate amidotransferase | L-Glutamine + H2O + 5-Phospho-alpha-D-ribose 1-diphosphate → L-Glutamate + Diphosphate + 5-Phospho-beta-D-ribosylamine | cytosol | 2.4.2.14 | purF | -
Phosphoribosylglycinamide synthase | ATP + Glycine + 5-Phospho-beta-D-ribosylamine → ADP + N1-(5-Phospho-D-ribosyl)glycinamide + H+ + Phosphate | cytosol | 6.3.4.13 | purD | -
Phosphoribosylglycinamide formyltransferase | 10-Formyltetrahydrofolate + N1-(5-Phospho-D-ribosyl)glycinamide → N2-Formyl-N1-(5-phospho-D-ribosyl)glycinamide + H+ + 5,6,7,8-Tetrahydrofolate | cytosol | 2.1.2.2 | purN | -
Phosphoribosylaminoimidazolesuccinocarboxamide synthase | 5-amino-1-(5-phospho-D-ribosyl)imidazole-4-carboxylate + L-Aspartate + ATP → (S)-2-[5-Amino-1-(5-phospho-D-ribosyl)imidazole-4-carboxamido]succinate + ADP + H+ + Phosphate | cytosol | 6.3.2.6 | purC | -
Adenylosuccinate lyase | (S)-2-[5-Amino-1-(5-phospho-D-ribosyl)imidazole-4-carboxamido]succinate → 5-Amino-1-(5-Phospho-D-ribosyl)imidazole-4-carboxamide + Fumarate | cytosol | 4.3.2.2 | purB | -
Phosphoribosylaminoimidazolecarboxamide formyltransferase | 10-Formyltetrahydrofolate + 5-Amino-1-(5-Phospho-D-ribosyl)imidazole-4-carboxamide → 5-Formamido-1-(5-phospho-D-ribosyl)imidazole-4-carboxamide + 5,6,7,8-Tetrahydrofolate | cytosol | 2.1.2.3 | purH | -
IMP cyclohydrolase | 5-Formamido-1-(5-phospho-D-ribosyl)imidazole-4-carboxamide → H2O + IMP | cytosol | 2.1.2.3, 3.5.4.10 | purH | -
Adenylosuccinate synthase | L-Aspartate + GTP + IMP → N6-(1,2-Dicarboxyethyl)-AMP + GDP + 2 H+ + Phosphate | cytosol | 6.3.4.4 | purA | -
Adenylsuccinate lyase | N6-(1,2-Dicarboxyethyl)-AMP → AMP + Fumarate | cytosol | 4.3.2.2 | purB | -
IMP dehydrogenase | H2O + IMP + NAD+ → H+ + NADH + Xanthosine 5'-phosphate | cytosol | 1.1.1.205 | guaB | -
GMP synthase | ATP + L-Glutamine + H2O + Xanthosine 5'-phosphate → AMP + L-Glutamate + GMP + 2 H+ + Diphosphate | cytosol | 6.3.5.2 | guaA | -

Genes: purB, purA, purH, pyrB, pyrC, pyrK, pyrD, purF, purN, guaA, guaB, purD, purC, pyrF, pyrE